One subsystem of blankName (saracardoso/Metabolic_Models), a genome-scale metabolic model of Homo sapiens: 87 reactions and 108 genes.

- 5-pp-inspP5 + H2O → H+ + myo-inositol-hexakisphosphate + Pi in the nucleus. MAR07654 (EC 2.7.4.21), encoded by IP6K2 or PPIP5K2 or IP6K3 or PPIP5K1 or IP6K1. Closed in the default model.
- 1D-myo-inositol-1,3,4,6-tetrakisphosphate + ATP → 1D-myo-inositol-1,3,4,5,6-pentakisphosphate + ADP + H+ in the nucleus. MAR08800 (EC 2.7.1.151), encoded by IPMK. Closed in the default model.
- 1D-myo-inositol-bisdiphosphate-tetrakisphosphate + 2 H2O → 1D-myo-inositol-1,3,4,5,6-pentakisphosphate + H+ + Pi + PPi in the nucleus. MAR08836 (EC 2.7.4.21), encoded by IP6K2 or PPIP5K2 or IP6K3 or PPIP5K1 or IP6K1. Closed in the default model.
- H2O + PI pool → 1,2-diacylglycerol-LD-PI pool + H+ + inositol-1-phosphate in the cytosol. MAR00663 (EC 3.1.4.11), encoded by PLCB4 or PLCH1 or PLCD4 or PLCL1 or PLCG1 or PLCB2 or PLCE1 or PLCZ1 or PLCH2 or PLCB3 or PLCL2 or PLCD3 or PLCB1 or PLCD1 or PLCG2 or PLCXD2. PMID 11509606, 7356635. Closed in the default model.
- inositol-1-phosphate → glucose-6-phosphate in the cytosol. MAR04308 (EC 5.5.1.4), encoded by ISYNA1. PMID 12941308.
- glucose-6-phosphate → 1D-myo-inositol-3-phosphate in the cytosol. MAR06572 (EC 5.5.1.4), encoded by ISYNA1. Closed in the default model.
- 1D-myo-inositol-3-phosphate + H2O → inositol + Pi in the cytosol. MAR06571 (EC 3.1.3.25), encoded by BPNT2 or IMPA1 or IMPA2.
- inositol + O2 → glucuronate + H+ + H2O in the cytosol. MAR06539 (EC 1.13.99.1), encoded by MIOX. PMID 15504367, 2226462, 6822903. Closed in the default model.
- H2O + inositol-1-phosphate → inositol + Pi in the cytosol. MAR06540 (EC 3.1.3.25), encoded by BPNT2 or IMPA1 or IMPA2. PMID 1319157, 2829849, 2906139, 2999094. Closed in the default model.
- ATP + PI pool → 1-phosphatidyl-1D-myo-inositol-3-phosphate + ADP + H+ in the cytosol. MAR06542 (EC 2.7.1.137), encoded by PIK3C3. Closed in the default model.
- 1-phosphatidyl-1D-myo-inositol-3-phosphate + H2O → PI pool + Pi in the cytosol. MAR06543 (EC 3.1.3.64), encoded by MTMR12 or MTM1. PMID 7556092. Closed in the default model.
- ATP + PI pool → 1-phosphatidyl-1D-myo-inositol-4-phosphate + ADP + H+ in the cytosol. MAR06546 (EC 2.7.1.67), encoded by PI4K2B or PI4KB or PI4K2A or PI4KA. PMID 7556092.
- 1-phosphatidyl-1D-myo-inositol-4-phosphate + H2O → PI pool + Pi in the cytosol. MAR06547 (EC 3.1.3.-), encoded by MTMR7 or PHPT1 or MTMR1 or MTMR2 or MTMR8 or TNS2 or NT5DC3 or FIG4 or PLPPR5 or NT5C or SGPP1 or CTDSPL2 or PTPRQ or MTMR6 or DUSP11 or PTPDC1 or PLPP7 or SGPP2 or MTMR14 or INPPL1 or PMPCA or INPP5F or NT5M or PLPP6 or SACM1L or MDP1. PMID 7556092. Closed in the default model.
- ATP + PI pool → 1-phosphatidyl-1D-myo-inositol-5-phosphate + ADP + H+ in the cytosol. MAR06579 (EC 2.7.1.68), encoded by PIP5K1B or PIP5K1A or PIP5KL1 or PIP5K1C. PMID 9211928, 10231032, 11493657, 10358929.
- 1-phosphatidyl-1D-myo-inositol-5-phosphate + ATP → ADP + H+ + phosphatidylinositol-4,5-bisphosphate in the cytosol. MAR06554 (EC 2.7.1.149), encoded by PIP4K2A or PIP4K2C or PIP4K2B. PMID 9356448, 7567999, 11756679, 9295334, 7567999, 11756679, 9356448, 7556092. Closed in the default model.
- H2O + phosphatidylinositol-4,5-bisphosphate → 1-phosphatidyl-1D-myo-inositol-4-phosphate + Pi in the cytosol. MAR06552 (EC 3.1.3.36), encoded by SYNJ2 or OCRL or INPP5E or SYNJ1 or INPP5B. Closed in the default model.
- 1-phosphatidyl-1D-myo-inositol-4-phosphate + ATP → 1-phosphatidyl-1D-myo-inositol-3,4-bisphosphate + ADP + H+ in the cytosol. MAR06548 (EC 2.7.1.154), encoded by (PIK3C2A and PIK3C2B) or PIK3C2G or PIK3R5.
- 1-phosphatidyl-1D-myo-inositol-3,4-bisphosphate + H2O → 1-phosphatidyl-1D-myo-inositol-3-phosphate + Pi in the cytosol. MAR06549 (EC 3.1.3.66), encoded by INPP4A or INPP4B.
- 1-phosphatidyl-1D-myo-inositol-3-phosphate + ATP → 1-phosphatidyl-myo-inositol-3,5-bisphosphate + ADP + H+ in the cytosol. MAR06544 (EC 2.7.1.150), encoded by PIKFYVE. PMID 9211928, 10231032, 11493657, 10358929.
- 1-phosphatidyl-myo-inositol-3,5-bisphosphate + H2O → 1-phosphatidyl-1D-myo-inositol-3-phosphate + Pi in the cytosol. MAR06545 (EC 3.1.3.-), encoded by MTMR7 or PHPT1 or MTMR1 or MTMR2 or MTMR8 or TNS2 or NT5DC3 or FIG4 or PLPPR5 or NT5C or SGPP1 or CTDSPL2 or PTPRQ or MTMR6 or DUSP11 or PTPDC1 or PLPP7 or SGPP2 or MTMR14 or INPPL1 or PMPCA or INPP5F or ASB12 or NT5M or PLPP6 or SACM1L or MDP1.
- 1-phosphatidyl-1D-myo-inositol-3-phosphate + ATP → 1-phosphatidyl-1D-myo-inositol-3,4-bisphosphate + ADP + H+ in the cytosol. MAR08813 (EC 2.7.1.68), encoded by PIP5K1B or PIP5K1A or PIP5KL1 or PIP5K1C.
- 1-phosphatidyl-1D-myo-inositol-3,4-bisphosphate + H2O → 1-phosphatidyl-1D-myo-inositol-4-phosphate + Pi in the cytosol. MAR06550 (EC 3.1.3.67), encoded by TPTE2 or PTEN.
- 1-phosphatidyl-1D-myo-inositol-4-phosphate + ATP → ADP + H+ + phosphatidylinositol-4,5-bisphosphate in the cytosol. MAR06551 (EC 2.7.1.68), encoded by PIP5K1B or PIP5K1A or PIP5KL1 or PIP5K1C.
- H2O + phosphatidylinositol-4,5-bisphosphate → 1-phosphatidyl-1D-myo-inositol-5-phosphate + Pi in the cytosol. MAR06553 (EC 3.1.3.78), encoded by PIP4P2 or PIP4P1. Closed in the default model.
- 1-phosphatidyl-1D-myo-inositol-5-phosphate + H2O → PI pool + Pi in the cytosol. MAR06583 (EC 3.1.3.67), encoded by TPTE2 or PTEN. PMID 7556092, 9367831.
- 1-phosphatidyl-1D-myo-inositol-5-phosphate + ATP → 1-phosphatidyl-myo-inositol-3,5-bisphosphate + ADP + H+ in the cytosol. MAR06587 (EC 2.7.1.137), encoded by PIK3C3. PMID 9211928, 9043658, 11493657, 10358929. Closed in the default model.
- 1-phosphatidyl-1D-myo-inositol-5-phosphate + ATP → ADP + H+ + phosphatidylinositol-3,5-bisphosphate in the cytosol. MAR08824 (EC 2.7.1.137), encoded by PIK3C3. Closed in the default model.
- H2O + phosphatidylinositol-3,5-bisphosphate → 1-phosphatidyl-1D-myo-inositol-5-phosphate + Pi in the cytosol. MAR06591 (EC 3.1.3.-), encoded by MTMR7 or PHPT1 or MTMR1 or MTMR2 or MTMR8 or TNS2 or NT5DC3 or FIG4 or PLPPR5 or NT5C or SGPP1 or CTDSPL2 or PTPRQ or MTMR6 or DUSP11 or PTPDC1 or PLPP7 or SGPP2 or MTMR14 or INPPL1 or PMPCA or INPP5F or NT5M or PLPP6 or SACM1L or MDP1. PMID 7556092. Closed in the default model.
- ATP + phosphatidylinositol-3,5-bisphosphate → ADP + H+ + phosphatidylinositol-3,4,5-trisphosphate in the cytosol. MAR06595 (EC 2.7.1.68), encoded by PIP5K1B or PIP5K1A or PIP5KL1 or PIP5K1C. PMID 9211928, 10231032, 11493657, 10358929.
- H2O + phosphatidylinositol-3,4,5-trisphosphate → phosphatidylinositol-4,5-bisphosphate + Pi in the cytosol. MAR06556 (EC 3.1.3.67), encoded by TPTE2 or PTEN.
- ATP + phosphatidylinositol-4,5-bisphosphate → ADP + H+ + phosphatidylinositol-3,4,5-trisphosphate in the cytosol. MAR06555 (EC 2.7.1.153), encoded by (PIK3CA and PIK3R1) or PIK3CB or PIK3R2 or PIK3CG or PIK3R3 or HCST or PIK3R5 or PIK3CD or PIK3R6. Closed in the default model.
- H2O + phosphatidylinositol-3,4,5-trisphosphate → 1-phosphatidyl-1D-myo-inositol-3,4-bisphosphate + Pi in the cytosol. MAR06557 (EC 3.1.3.-), encoded by MTMR7 or PHPT1 or MTMR1 or MTMR2 or MTMR8 or TNS2 or NT5DC3 or FIG4 or PLPPR5 or NT5C or SGPP1 or CTDSPL2 or PTPRQ or MTMR6 or DUSP11 or PTPDC1 or PLPP7 or SGPP2 or MTMR14 or INPPL1 or PMPCA or INPP5F or ASB12 or NT5M or PLPP6 or SACM1L or MDP1. PMID 7556092. Closed in the default model.
- 1-phosphatidyl-1D-myo-inositol-3,4-bisphosphate + ATP → ADP + H+ + phosphatidylinositol-3,4,5-trisphosphate in the cytosol. MAR06592 (EC 2.7.1.68), encoded by PIP5K1B or PIP5K1A or PIP5KL1 or PIP5K1C. PMID 9211928, 10231032, 11493657, 10358929.
- H2O + phosphatidylinositol-3,4,5-trisphosphate → phosphatidylinositol-3,5-bisphosphate + Pi in the cytosol. MAR06558 (EC 3.1.3.67), encoded by TPTE2 or PTEN. PMID 7556092.
- H2O + phosphatidylinositol-4,5-bisphosphate → 1,2-diacylglycerol-LD-PI pool + D-myo-inositol-1,4,5-trisphosphate + H+ in the cytosol. MAR06559 (EC 3.1.4.11), encoded by PLCB4 or PLCH1 or PLCD4 or PLCL1 or PLCG1 or PLCB2 or PLCE1 or PLCZ1 or PLCH2 or PLCB3 or PLCL2 or PLCD3 or PLCB1 or PLCD1 or PLCG2 or PLCXD2.
- D-myo-inositol-1,4,5-trisphosphate + H2O → 1D-myo-inositol-1,4-bisphosphate + Pi in the cytosol. MAR06560 (EC 3.1.3.56), encoded by INPP5A or INPP5K or INPP5J. Closed in the default model.
- 1D-myo-inositol-1,4-bisphosphate + H2O → 1D-myo-inositol-4-phosphate + Pi in the cytosol. MAR06561 (EC 3.1.3.57), encoded by INPP1. Closed in the default model.
- 1D-myo-inositol-4-phosphate + H2O → inositol + Pi in the cytosol. MAR06562 (EC 3.1.3.25), encoded by BPNT2 or IMPA1 or IMPA2. Closed in the default model.
- 1D-myo-inositol-1,4-bisphosphate + H2O → inositol-1-phosphate + Pi in the cytosol. MAR08806, no gene assigned.
- ATP + D-myo-inositol-1,4,5-trisphosphate → 1D-myo-inositol-1,3,4,5-tetrakisphosphate + ADP + H+ in the cytosol. MAR06563 (EC 2.7.1.127), encoded by ITPKC or ITPKA or ITPKB.
- 1D-myo-inositol-1,3,4,5-tetrakisphosphate + H2O → D-myo-inositol-1,4,5-trisphosphate + Pi in the cytosol. MAR06564 (EC 3.1.3.62), encoded by MINPP1.
- ATP + D-myo-inositol-1,4,5-trisphosphate → 1D-myo-inositol-1,4,5,6-tetrakisphosphate + ADP + H+ in the cytosol. MAR06573 (EC 2.7.1.151), encoded by IPMK. Closed in the default model.
- 1D-myo-inositol-1,4,5,6-tetrakisphosphate + ATP → 1D-myo-inositol-1,3,4,5,6-pentakisphosphate + ADP + H+ in the cytosol. MAR06574 (EC 2.7.1.151), encoded by IPMK. Closed in the default model.
- 1D-myo-inositol-1,3,4,5,6-pentakisphosphate + ATP → ADP + H+ + myo-inositol-hexakisphosphate in the cytosol. MAR06576 (EC 2.7.1.158), encoded by IPPK.
- ATP + myo-inositol-hexakisphosphate → 5-pp-inspP5 + ADP in the cytosol. MAR07652 (EC 2.7.4.21), encoded by IP6K2 or PPIP5K2 or IP6K3 or PPIP5K1 or IP6K1.
- 5-pp-inspP5 + H2O → H+ + myo-inositol-hexakisphosphate + Pi in the cytosol. MAR07655 (EC 3.6.1.52), encoded by NUDT10 or NUDT4 or NUDT11 or NUDT3. Closed in the default model.
- 5-pp-inspP5 + ATP → 1D-myo-inositol-bisdiphosphate-tetrakisphosphate + ADP in the cytosol. MAR07656 (EC 2.7.4.24), encoded by PPIP5K2 or PPIP5K1.
- 1D-myo-inositol-bisdiphosphate-tetrakisphosphate + 2 H2O → 1D-myo-inositol-1,3,4,5,6-pentakisphosphate + H+ + Pi + PPi in the cytosol. MAR08835 (EC 2.7.4.21), encoded by IP6K2 or PPIP5K2 or IP6K3 or PPIP5K1 or IP6K1.
- 1D-myo-inositol-1,3,4,5,6-pentakisphosphate + H2O → 1D-myo-inositol-1,4,5,6-tetrakisphosphate + Pi in the cytosol. MAR10067, encoded by IPMK.
- 1D-myo-inositol-1,4,5,6-tetrakisphosphate + H2O → D-myo-inositol-1,4,5-trisphosphate + Pi in the cytosol. MAR10068, no gene assigned.
- 1D-myo-inositol-1,3,4,5-tetrakisphosphate + H2O → 1D-myo-inositol-1,3,4-trisphosphate + Pi in the cytosol. MAR06565 (EC 3.1.3.56, 3.1.3.86), encoded by INPP5A or INPP5K or INPP5D or INPP5J.
- 1D-myo-inositol-1,3,4-trisphosphate + ATP → 1D-myo-inositol-1,3,4,5-tetrakisphosphate + ADP + H+ in the cytosol. MAR06566 (EC 2.7.1.159), encoded by ITPK1.
- 1D-myo-inositol-1,3,4-trisphosphate + ATP → 1D-myo-inositol-1,3,4,6-tetrakisphosphate + ADP + H+ in the cytosol. MAR06567 (EC 2.7.1.159), encoded by ITPK1.
- 1D-myo-inositol-1,3,4,6-tetrakisphosphate + ATP → 1D-myo-inositol-1,3,4,5,6-pentakisphosphate + ADP + H+ in the cytosol. MAR06568 (EC 2.7.1.140), encoded by IPMK.
- 1D-myo-inositol-1,3,4-trisphosphate + H2O → 1D-myo-inositol-3,4-bisphosphate + Pi in the cytosol. MAR06569 (EC 3.1.3.57), encoded by INPP1.
- 1D-myo-inositol-3,4-bisphosphate + H2O → 1D-myo-inositol-3-phosphate + Pi in the cytosol. MAR06570 (EC 3.1.3.66), encoded by INPP4A or INPP4B.
- 1D-myo-inositol-1,3,4-trisphosphate + H2O → inositol-1,3-bisphosphate + Pi in the cytosol. MAR08801, no gene assigned.
- H2O + inositol-1,3-bisphosphate → inositol-1-phosphate + Pi in the cytosol. MAR08802, encoded by MTM1.
- 1-phosphatidyl-1D-myo-inositol-4-phosphate + H2O → 1,2-diacylglycerol-LD-PI pool + 1D-myo-inositol-1,4-bisphosphate + H+ in the cytosol. MAR08822 (EC 3.1.4.11), encoded by PLCB4 or PLCH1 or PLCD4 or PLCL1 or PLCG1 or PLCB2 or PLCE1 or PLCZ1 or PLCH2 or PLCB3 or PLCL2 or PLCD3 or PLCB1 or PLCD1 or PLCG2 or PLCXD2. Closed in the default model.
- 1-phosphatidyl-1D-myo-inositol-3-phosphate + ATP → ADP + H+ + phosphatidylinositol-3,5-bisphosphate in the cytosol. MAR08815 (EC 2.7.1.68), encoded by PIP5K1B or PIP5K1A or PIP5KL1 or PIP5K1C. Closed in the default model.
- ATP + PI pool → 1-phosphatidyl-1D-myo-inositol-5-phosphate + ADP + H+ in the Golgi apparatus. MAR06580 (EC 2.7.1.68), encoded by PIP5K1B or PIP5K1A or PIP5KL1 or PIP5K1C. PMID 9211928, 10231032, 11493657, 10358929.
- 1-phosphatidyl-1D-myo-inositol-5-phosphate + H2O → PI pool + Pi in the Golgi apparatus. MAR06584 (EC 3.1.3.67), encoded by TPTE2 or PTEN. PMID 7556092, 9367831.
- ATP + PI pool → 1-phosphatidyl-1D-myo-inositol-5-phosphate + ADP + H+ in the endoplasmic reticulum. MAR06581 (EC 2.7.1.68), encoded by PIP5K1B or PIP5K1A or PIP5KL1 or PIP5K1C. PMID 9211928, 10231032, 11493657, 10358929.
- 1-phosphatidyl-1D-myo-inositol-5-phosphate + H2O → PI pool + Pi in the endoplasmic reticulum. MAR06585 (EC 3.1.3.67), encoded by TPTE2 or PTEN. PMID 7556092, 9367831.
- 1D-myo-inositol-1,3,4,5-tetrakisphosphate + ATP → 1D-myo-inositol-1,3,4,5,6-pentakisphosphate + ADP + H+ in the nucleus. MAR08799 (EC 2.7.1.151), encoded by IPMK. Closed in the default model.
- 1D-myo-inositol-1,4,5,6-tetrakisphosphate + ATP → 1D-myo-inositol-1,3,4,5,6-pentakisphosphate + ADP + H+ in the nucleus. MAR08803 (EC 2.7.1.151), encoded by IPMK. Closed in the default model.
- ATP + D-myo-inositol-1,4,5-trisphosphate → 1D-myo-inositol-1,4,5,6-tetrakisphosphate + ADP + H+ in the nucleus. MAR08804 (EC 2.7.1.151), encoded by IPMK. Closed in the default model.
- ATP + D-myo-inositol-1,4,5-trisphosphate → 1D-myo-inositol-1,3,4,5-tetrakisphosphate + ADP + H+ in the nucleus. MAR08805 (EC 2.7.1.151), encoded by IPMK. Closed in the default model.
- H2O + phosphatidylinositol-3,4,5-trisphosphate → phosphatidylinositol-4,5-bisphosphate + Pi in the nucleus. MAR08807 (EC 3.1.3.67), encoded by PTEN.
- ATP + phosphatidylinositol-4,5-bisphosphate → ADP + H+ + phosphatidylinositol-3,4,5-trisphosphate in the nucleus. MAR08816, encoded by PIK3CB or PIK3CG or PIK3CA or PIK3CD.
- H2O + phosphatidylinositol-3,4,5-trisphosphate → 1-phosphatidyl-1D-myo-inositol-3,4-bisphosphate + Pi in the nucleus. MAR08808, encoded by INPPL1 or INPP5D.
- 1-phosphatidyl-1D-myo-inositol-3,4-bisphosphate + H2O → 1-phosphatidyl-1D-myo-inositol-4-phosphate + Pi in the nucleus. MAR08809, encoded by MTM1.
- 1-phosphatidyl-1D-myo-inositol-4-phosphate + ATP → 1-phosphatidyl-1D-myo-inositol-3,4-bisphosphate + ADP + H+ in the nucleus. MAR08819, encoded by (PIK3C2A and PIK3C2B) or PIK3C2G.
- 1-phosphatidyl-1D-myo-inositol-3,4-bisphosphate + H2O → 1-phosphatidyl-1D-myo-inositol-3-phosphate + Pi in the nucleus. MAR08810, encoded by INPP4A or INPP4B.
- 1-phosphatidyl-1D-myo-inositol-3-phosphate + H2O → PI pool + Pi in the nucleus. MAR08812, encoded by MTM1.
- ATP + PI pool → 1-phosphatidyl-1D-myo-inositol-3-phosphate + ADP + H+ in the nucleus. MAR08829, encoded by PIK3C3. Closed in the default model.
- 1-phosphatidyl-1D-myo-inositol-3-phosphate + ATP → 1-phosphatidyl-1D-myo-inositol-3,4-bisphosphate + ADP + H+ in the nucleus. MAR08814, encoded by PIP5K1B or PIP5K1A or PIP5KL1 or PIP5K1C. Closed in the default model.
- 1-phosphatidyl-1D-myo-inositol-3,4-bisphosphate + ATP → ADP + H+ + phosphatidylinositol-3,4,5-trisphosphate in the nucleus. MAR08811, encoded by PIP5K1B or PIP5K1A or PIP5KL1 or PIP5K1C. Closed in the default model.
- ATP + PI pool → 1-phosphatidyl-1D-myo-inositol-4-phosphate + ADP + H+ in the nucleus. MAR08830, encoded by PI4K2B or PI4KB or PI4K2A or PI4KA.
- 1-phosphatidyl-1D-myo-inositol-4-phosphate + H2O → PI pool + Pi in the nucleus. MAR08820, no gene assigned. Closed in the default model.
- ATP + PI pool → 1-phosphatidyl-1D-myo-inositol-5-phosphate + ADP + H+ in the nucleus. MAR08831, encoded by PIP5K1B or PIP5K1A or PIP5KL1 or PIP5K1C.
- 1-phosphatidyl-1D-myo-inositol-5-phosphate + ATP → ADP + H+ + phosphatidylinositol-4,5-bisphosphate in the nucleus. MAR08826, encoded by PIP4K2A or PIP4K2C or PIP4K2B. Closed in the default model.
- H2O + phosphatidylinositol-4,5-bisphosphate → 1-phosphatidyl-1D-myo-inositol-4-phosphate + Pi in the nucleus. MAR08817, encoded by SYNJ2 or OCRL or INPP5E or SYNJ1 or INPP5B. Closed in the default model.
- 1-phosphatidyl-1D-myo-inositol-4-phosphate + ATP → ADP + H+ + phosphatidylinositol-4,5-bisphosphate in the nucleus. MAR08821, encoded by PIP5K1B or PIP5K1A or PIP5KL1 or PIP5K1C. Closed in the default model.
- H2O + phosphatidylinositol-4,5-bisphosphate → D-myo-inositol-1,4,5-trisphosphate + H+ + 1,2-diacylglycerol-LD-PI pool in the nucleus. MAR08818 (EC 3.1.4.11), encoded by PLCB4 or PLCD4 or PLCG1 or PLCB2 or PLCE1 or PLCZ1 or PLCB3 or PLCD3 or PLCB1 or PLCD1 or PLCG2. Closed in the default model.
- 1-phosphatidyl-1D-myo-inositol-4-phosphate + H2O → 1D-myo-inositol-1,4-bisphosphate + H+ + 1,2-diacylglycerol-LD-PI pool in the nucleus. MAR08823 (EC 3.1.4.11), encoded by PLCB1.
- H2O + PI pool → H+ + inositol-1-phosphate + 1,2-diacylglycerol-LD-PI pool in the nucleus. MAR08833 (EC 3.1.4.11), encoded by PLCB1.

Genes: PLCB4, PLCH1, PLCD4, PLCL1, PLCG1, PLCB2, PLCE1, PLCZ1, PLCH2, PLCB3, PLCL2, PLCD3, PLCB1, PLCD1, PLCG2, PLCXD2, ISYNA1, MIOX, BPNT2, IMPA1, IMPA2, PIK3C3, MTMR12, MTM1, PIKFYVE, MTMR7, PHPT1, MTMR1, MTMR2, MTMR8, TNS2, NT5DC3, FIG4, PLPPR5, NT5C, SGPP1, CTDSPL2, PTPRQ, MTMR6, DUSP11, PTPDC1, PLPP7, SGPP2, MTMR14, INPPL1, PMPCA, INPP5F, ASB12, NT5M, PLPP6, SACM1L, MDP1, PI4K2B, PI4KB, PI4K2A, PI4KA, PIK3C2A, PIK3C2B, PIK3C2G, PIK3R5, INPP4A, INPP4B, TPTE2, PTEN, PIP5K1B, PIP5K1A, PIP5KL1, PIP5K1C, SYNJ2, OCRL, INPP5E, SYNJ1, INPP5B, PIP4P2, PIP4P1, PIP4K2A, PIP4K2C, PIP4K2B, PIK3CA, PIK3R1, PIK3CB, PIK3R2, PIK3CG, PIK3R3, HCST, PIK3CD, PIK3R6, INPP5A, INPP5K, INPP5J, INPP1, ITPKC, ITPKA, ITPKB, MINPP1, INPP5D, ITPK1, IPMK, IPPK, IP6K2, PPIP5K2, IP6K3, PPIP5K1, IP6K1, NUDT10, NUDT4, NUDT11, NUDT3

Subsystem: Inositol phosphate metabolism